Cardiolipin Biosynthesis CL(18:2(9Z,12Z)/20:5(5Z,8Z,11Z,14Z,17Z)/16:0/18:2(9Z,12Z)) (SMP0218318)

Organism: Homo sapiens
Category: Metabolite Pathway / Metabolic

Description:
Cardiolipin (CL) is an important component of the inner mitochondrial membrane where it constitutes about 20% of the total lipid composition. It is essential for the optimal function of numerous enzymes that are involved in mitochondrial energy metabolism (Wikipedia). Cardiolipin biosynthesis occurs mainly in the mitochondria, but there also exists an alternative synthesis route for CDP-diacylglycerol that takes place in the endoplasmic reticulum. This second route may supplement this pathway. All membrane-localized enzymes are coloured dark green in the image. First, dihydroxyacetone phosphate (or glycerone phosphate) from glycolysis is used by the cytosolic enzyme glycerol-3-phosphate dehydrogenase [NAD(+)] to synthesize sn-glycerol 3-phosphate. Second, the mitochondrial outer membrane enzyme glycerol-3-phosphate acyltransferase esterifies an acyl-group to the sn-1 position of sn-glycerol 3-phosphate to form 1-acyl-sn-glycerol 3-phosphate (lysophosphatidic acid or LPA). Third, the enzyme 1-acyl-sn-glycerol-3-phosphate acyltransferase converts LPA into phosphatidic acid (PA or 1,2-diacyl-sn-glycerol 3-phosphate) by esterifying an acyl-group to the sn-2 position of the glycerol backbone. PA is then transferred to the inner mitochondrial membrane to continue cardiolipin synthesis. Fourth, magnesium-dependent phosphatidate cytidylyltransferase catalyzes the conversion of PA into CDP-diacylglycerol. Fifth, CDP-diacylglycerol--glycerol-3-phosphate 3-phosphatidyltransferase synthesizes phosphatidylglycerophosphate (PGP). Sixth, phosphatidylglycerophosphatase and protein-tyrosine phosphatase dephosphorylates PGP to form phosphatidylglycerol (PG). Last, cardiolipin synthase catalyzes the synthesis of cardiolipin by transferring a phosphatidyl group from a second CDP-diacylglycerol to PG. It requires a divalent metal cation cofactor.

References:
PMID 16678169, PMID 21173190, PMID 22409430, PMID 16460752, PMID 24549054, PMID 7772607, PMID 14702039, PMID 17974005